AGORA2 Streptococcus agalactiae STIR CD 09: Purine catabolism
Organism: Streptococcus agalactiae STIR CD 09
7 reactions and 11 genes.

1. 5aizc decarboxylase (5AIZCDC), EC 4.1.1.21
   5-amino-1-(5-phospho-D-ribosyl)imidazole-4-carboxylate + H+ => 5-amino-1-(5-phospho-D-ribosyl)imidazole + CO2  (cytosol)
   Genes: (SAG0122_RS118290 and SAG0122_RS118285) or SAG0122_RS118290 or SAG0122_RS118285
   MetaNetX MNXR81638

2. 5-Hydroxyisourate amidohydrolase (5HISAH)
   5-Hydroxyisourate + H2O <=> 5-Hydroxy-2-oxo-4-ureido-2,5-dihydro-1H-imidazole-5-carboxylate + H+  (cytosol)
   Genes: WP_000275470.1 or SAG0122_RS117565

3. Adenosine Deaminase (ADA), EC 3.5.4.4
   Adenosine + H2O + H+ => Inosine + Ammonium  (cytosol)
   Genes: SAG0122_RS114360 or WP_000189639.1
   Rhea 24411; KEGG R01560; MetaNetX MNXR95432

4. N-Formiminoglycine hydroxylase (FGLYH)
   N-Formimidoylglycine <=> 4-Imidazolone + H2O + H+  (cytosol)
   Genes: SAG0122_RS112505

5. Guanine Deaminase (GUAD), EC 3.5.4.3
   Guanine + H2O + H+ => Ammonium + Xanthine  (cytosol)
   Genes: WP_000189639.1 or SAG0122_RS114360
   Rhea 14668; KEGG R01676; MetaNetX MNXR100464

6. Xanthine hydrolysis (XNTHNH)
   H2O + Xanthine <=> 5-Ureido-4-imidazole carboxylate + H+  (cytosol)
   Genes: SAG0122_RS112505

7. xanthine phosphoribosyltransferase (XPPT), EC 2.4.2.22, 2.4.2.8
   5-Phospho-alpha-D-ribose 1-diphosphate + Xanthine => Diphosphate + Xanthosine 5-phosphate  (cytosol)
   Genes: (hpt [WP_000892188.1] or SAG0122_RS115370) or (SAG0122_RS115770 or WP_000770388.1)
   KEGG R02142; MetaNetX MNXR105243

Genes: SAG0122_RS118290, SAG0122_RS118285, WP_000275470.1, SAG0122_RS117565, SAG0122_RS114360, WP_000189639.1, SAG0122_RS112505, hpt, SAG0122_RS115370, SAG0122_RS115770, WP_000770388.1